Tetrahydrobiopterin metabolism in Acinetobacter baumannii UMB001
Subsystem of AGORA2 Acinetobacter baumannii UMB001, a genome-scale metabolic model of Acinetobacter baumannii UMB001, version 2.01. It holds 3 reactions and 3 genes.

1. 6, 7-Dihydropteridine Reductase (DHPR), EC 1.5.1.34
   6,7-dihydrobiopterin + H+ + NADH → NAD+ + 5,6,7,8-tetrahydrobiopterin  (cytosol)
   Genes: UMB001_RS0100955 or UMB001_RS0103470
   MetaNetX MNXR97436

2. GTP Cyclohydrolase I (GTPCI), EC 3.5.4.16
   GTP + H2O → 7,8-dihydroneopterin 3-triphosphate(4-) + Formate + H+  (cytosol)
   Genes: 933263.3.3620_1.peg
   Rhea 17476; KEGG R00424; MetaNetX MNXR100453

3. NADPH:6, 7-Dihydropteridine Oxidoreductase Ec:1.5.1.34 (r0398)
   6,7-dihydrobiopterin + H+ + NADPH → NADP+ + 5,6,7,8-tetrahydrobiopterin  (cytosol)
   Genes: UMB001_RS0103470 or UMB001_RS0100955
   MetaNetX MNXR105334

Genes: UMB001_RS0100955, UMB001_RS0103470, 933263.3.3620_1.peg